AGORA2 Cutibacterium acnes HL110PA3: Squalene and cholesterol synthesis
Organism: Cutibacterium acnes HL110PA3
3 reactions and 5 genes.

1. Diphosphomevalonate Decarboxylase, Cytosol (DPMVDc)
   (R)-5-Diphosphomevalonate + ATP -> ADP + CO2 + Isopentenyl diphosphate + phosphate  (cytosol)
   Genes: WP_002533258.1

2. Isopentenyl-Diphosphate D-Isomerase (IPDDI), EC 5.3.3.2
   Isopentenyl diphosphate <-> Dimethylallyl diphosphate  (cytosol)
   Genes: HMPREF9577_RS04045 or WP_002514542.1

3. (2E,6E)-farnesyl-diphosphate diphosphate-lyase(alpha-farnesene-forming) (FDPDPL)
   Farnesyl diphosphate <-> alpha-Farnesene + Diphosphate  (cytosol)
   Genes: WP_002513531.1 or HMPREF9577_RS03180

Genes: WP_002533258.1, WP_002513531.1, HMPREF9577_RS03180, HMPREF9577_RS04045, WP_002514542.1